AGORA2 Escherichia coli E24377A: Transport, periplasmatic (part 1 of 6)
Organism: Escherichia coli E24377A
1163 reactions.

- 1,5-Diaminopentane [extracellular space] ⇌ 1,5-Diaminopentane [periplasm]. 1,5-Diaminopentane diffusion extracellular to periplasm, no gene assigned.
- 1,5-Diaminopentane [cytosol] + proton [periplasm] + L-lysine [periplasm] ⇌ 1,5-Diaminopentane [periplasm] + proton [cytosol] + L-lysine [cytosol]. Lysine/Cadaverine antiporter, periplasmatic, no gene assigned.
- proton [periplasm] + L-lysine [periplasm] ⇌ proton [cytosol] + L-lysine [cytosol]. L-lysine reversible transport via proton symport, periplasmatic, no gene assigned.
- proton [periplasm] + L-lysine [cytosol] → proton [cytosol] + L-lysine [periplasm]. L-lysine transport out via proton antiport (cytoplasm to extracellular), periplasmatic, no gene assigned.
- L-lysine [extracellular space] ⇌ L-lysine [periplasm]. L-lysine diffusion extracellular to periplasm, no gene assigned.
- 1,5-Diaminopentane [cytosol] → 1,5-Diaminopentane [periplasm]. 1,5-Diaminopentane (cadaverine) export, periplasmatic, no gene assigned.
- 1-hydroxy S-ibuprofen-glucuronide [extracellular space] ⇌ 1-hydroxy S-ibuprofen-glucuronide [periplasm]. 1-hydroxy S-ibuprofen-glucuronide diffusion extracellular to periplasm, no gene assigned.
- 1-hydroxy S-ibuprofen-glucuronide [periplasm] + proton [periplasm] → 1-hydroxy S-ibuprofen-glucuronide [cytosol] + proton [cytosol]. Glucuronate transport in via proton symport (in),1-hydroxy S-ibuprofen-glucuronide, periplasmatic, no gene assigned.
- 1-hydroxy S-ibuprofen [cytosol] → 1-hydroxy S-ibuprofen [periplasm]. beta-glucuronidase reaction product export,1-hydroxy S-ibuprofen, periplasmatic, no gene assigned.
- 1-hydroxy S-ibuprofen [extracellular space] ⇌ 1-hydroxy S-ibuprofen [periplasm]. 1-hydroxy S-ibuprofen diffusion extracellular to periplasm, no gene assigned.
- 1-OH-midazolam-glucuronide [extracellular space] ⇌ 1-OH-midazolam-glucuronide [periplasm]. 1-OH-midazolam-glucuronide diffusion extracellular to periplasm, no gene assigned.
- 1-OH-midazolam-glucuronide [periplasm] + proton [periplasm] → 1-OH-midazolam-glucuronide [cytosol] + proton [cytosol]. Glucuronate transport in via proton symport 1-OH-midazolam-glucuronide, periplasmatic, no gene assigned.
- 1-OH-midazolam [cytosol] → 1-OH-midazolam [periplasm]. beta-glucuronidase reaction product export 1-OH-midazolam, periplasmatic, no gene assigned.
- 1-OH-midazolam [extracellular space] ⇌ 1-OH-midazolam [periplasm]. 1-OH-midazolam diffusion extracellular to periplasm, no gene assigned.
- 2-Dehydro-3-deoxy-D-gluconate [extracellular space] ⇌ 2-Dehydro-3-deoxy-D-gluconate [periplasm]. 2-Dehydro-3-deoxy-D-gluconate diffusion extracellular to periplasm, no gene assigned.
- 2-Dehydro-3-deoxy-D-gluconate [periplasm] + proton [periplasm] ⇌ 2-Dehydro-3-deoxy-D-gluconate [cytosol] + proton [cytosol]. 2-dehydro-3-deoxy-D-gluconate transport via proton symport, reversible, periplasmatic, no gene assigned.
- 2-Demethylmenaquinone 8 [extracellular space] ⇌ 2-Demethylmenaquinone 8 [periplasm]. 2-Demethylmenaquinone 8 diffusion extracellular to periplasm, no gene assigned.
- 2-Demethylmenaquinone 8 [periplasm] + ATP [cytosol] + Water [cytosol] → 2-Demethylmenaquinone 8 [cytosol] + ADP [cytosol] + proton [cytosol] + hydrogenphosphate [cytosol]. 2-Demethylmenaquinone 8 uptake via ABC transporter, periplasmatic, no gene assigned.
- 2-hydroxy-atorvastatin-acyl-glucuronide [extracellular space] ⇌ 2-hydroxy-atorvastatin-acyl-glucuronide [periplasm]. 2-hydroxy-atorvastatin-acyl-glucuronide diffusion extracellular to periplasm, no gene assigned.
- 2-hydroxy-atorvastatin-acyl-glucuronide [periplasm] + proton [periplasm] → 2-hydroxy-atorvastatin-acyl-glucuronide [cytosol] + proton [cytosol]. Glucuronate transport in via proton symport 2-hydroxy-atorvastatin-acyl-glucuronide, periplasmatic, no gene assigned.
- 2-hydroxy-atorvastatin-acid / ortho-hydroxy-atorvastatin acid [cytosol] → 2-hydroxy-atorvastatin-acid / ortho-hydroxy-atorvastatin acid [periplasm]. beta-glucuronidase reaction product export 2-hydroxy-atorvastatin-acid / ortho-hydroxy-atorvastatin acid, periplasmatic, no gene assigned.
- 2-hydroxy-atorvastatin-acid / ortho-hydroxy-atorvastatin acid [extracellular space] ⇌ 2-hydroxy-atorvastatin-acid / ortho-hydroxy-atorvastatin acid [periplasm]. 2-hydroxy-atorvastatin-acid / ortho-hydroxy-atorvastatin acid diffusion extracellular to periplasm, no gene assigned.
- 2-hydroxy-atorvastatin-lactone-glucuronide [extracellular space] ⇌ 2-hydroxy-atorvastatin-lactone-glucuronide [periplasm]. 2-hydroxy-atorvastatin-lactone-glucuronide diffusion extracellular to periplasm, no gene assigned.
- 2-hydroxy-atorvastatin-lactone-glucuronide [periplasm] + proton [periplasm] → 2-hydroxy-atorvastatin-lactone-glucuronide [cytosol] + proton [cytosol]. Glucuronate transport in via proton symport 2-hydroxy-atorvastatin-lactone-glucuronide, periplasmatic, no gene assigned.
- 2-hydroxy-atorvastatin-lactone / ortho-hydroxy-atorvastatin lactone [cytosol] → 2-hydroxy-atorvastatin-lactone / ortho-hydroxy-atorvastatin lactone [periplasm]. beta-glucuronidase reaction product export 2-hydroxy-atorvastatin-lactone / ortho-hydroxy-atorvastatin lactone, periplasmatic, no gene assigned.
- 2-hydroxy-atorvastatin-lactone / ortho-hydroxy-atorvastatin lactone [extracellular space] ⇌ 2-hydroxy-atorvastatin-lactone / ortho-hydroxy-atorvastatin lactone [periplasm]. 2-hydroxy-atorvastatin-lactone / ortho-hydroxy-atorvastatin lactone diffusion extracellular to periplasm, no gene assigned.
- 2-hydroxy S-ibuprofen-glucuronide [extracellular space] ⇌ 2-hydroxy S-ibuprofen-glucuronide [periplasm]. 2-hydroxy S-ibuprofen-glucuronide diffusion extracellular to periplasm, no gene assigned.
- 2-hydroxy S-ibuprofen-glucuronide [periplasm] + proton [periplasm] → 2-hydroxy S-ibuprofen-glucuronide [cytosol] + proton [cytosol]. Glucuronate transport in via proton symport (in),2-hydroxy S-ibuprofen-glucuronide, periplasmatic, no gene assigned.
- 2-hydroxy-S-ibuprofen [cytosol] → 2-hydroxy-S-ibuprofen [periplasm]. beta-glucuronidase reaction product export,2-hydroxy-S-ibuprofen, periplasmatic, no gene assigned.
- 2-hydroxy-S-ibuprofen [extracellular space] ⇌ 2-hydroxy-S-ibuprofen [periplasm]. 2-hydroxy-S-ibuprofen diffusion extracellular to periplasm, no gene assigned.
- 2-Hydroxyphenylacetate [extracellular space] ⇌ 2-Hydroxyphenylacetate [periplasm]. 2-Hydroxyphenylacetate diffusion extracellular to periplasm, no gene assigned.
- 2-Hydroxyphenylacetate [periplasm] + proton [periplasm] ⇌ 2-Hydroxyphenylacetate [cytosol] + proton [cytosol]. 2-Hydroxyphenylacetate transport in via proton symport reversible, periplasmatic, no gene assigned.
- 2-Oxobutanoate [extracellular space] ⇌ 2-Oxobutanoate [periplasm]. 2-Oxobutanoate diffusion extracellular to periplasm, no gene assigned.
- 2-Oxobutanoate [periplasm] + proton [periplasm] ⇌ 2-Oxobutanoate [cytosol] + proton [cytosol]. 2-Oxobutanoate transport via proton symport, reversible, periplasmatic, no gene assigned.
- 2-Hydroxy Carbamazepine Glucuronide [extracellular space] ⇌ 2-Hydroxy Carbamazepine Glucuronide [periplasm]. 2-Hydroxy Carbamazepine Glucuronide diffusion extracellular to periplasm, no gene assigned.
- 2-Hydroxy Carbamazepine Glucuronide [periplasm] + proton [periplasm] → 2-Hydroxy Carbamazepine Glucuronide [cytosol] + proton [cytosol]. Glucuronate transport in via proton symport 2-Hydroxy Carbamazepine Glucuronide, periplasmatic, no gene assigned.
- 2-Hydroxycarbamazepine [cytosol] → 2-Hydroxycarbamazepine [periplasm]. beta-glucuronidase reaction product export 2-Hydroxycarbamazepine, periplasmatic, no gene assigned.
- 2-Hydroxycarbamazepine [extracellular space] ⇌ 2-Hydroxycarbamazepine [periplasm]. 2-Hydroxycarbamazepine diffusion extracellular to periplasm, no gene assigned.
- 2-Hydroxymetronidazole Glucuronide [extracellular space] ⇌ 2-Hydroxymetronidazole Glucuronide [periplasm]. 2-Hydroxymetronidazole Glucuronide diffusion extracellular to periplasm, no gene assigned.
- 2-Hydroxymetronidazole Glucuronide [periplasm] + proton [periplasm] → 2-Hydroxymetronidazole Glucuronide [cytosol] + proton [cytosol]. Glucuronate transport in via proton symport 2-Hydroxymetronidazole Glucuronide, periplasmatic, no gene assigned.
- 2-Hydroxymetronidazole [cytosol] → 2-Hydroxymetronidazole [periplasm]. beta-glucuronidase reaction product export 2-Hydroxymetronidazole, periplasmatic, no gene assigned.
- 2-Hydroxymetronidazole [extracellular space] ⇌ 2-Hydroxymetronidazole [periplasm]. 2-Hydroxymetronidazole diffusion extracellular to periplasm, no gene assigned.
- L-dopa [extracellular space] ⇌ L-dopa [periplasm]. L-dopa diffusion extracellular to periplasm, no gene assigned.
- L-dopa [periplasm] + Dopamine [cytosol] ⇌ L-dopa [cytosol] + Dopamine [periplasm]. L-Dopa/Dopamine antiport, periplasmatic, no gene assigned.
- Dopamine [extracellular space] ⇌ Dopamine [periplasm]. Dopamine diffusion extracellular to periplasm, no gene assigned.
- 3-hydroxy S-ibuprofen-glucuronide [extracellular space] ⇌ 3-hydroxy S-ibuprofen-glucuronide [periplasm]. 3-hydroxy S-ibuprofen-glucuronide diffusion extracellular to periplasm, no gene assigned.
- 3-hydroxy S-ibuprofen-glucuronide [periplasm] + proton [periplasm] → 3-hydroxy S-ibuprofen-glucuronide [cytosol] + proton [cytosol]. Glucuronate transport in via proton symport (in),3-hydroxy S-ibuprofen-glucuronide, periplasmatic, no gene assigned.
- 3-hydroxy S-ibuprofen [cytosol] → 3-hydroxy S-ibuprofen [periplasm]. beta-glucuronidase reaction product export,3-hydroxy S-ibuprofen, periplasmatic, no gene assigned.
- 3-hydroxy S-ibuprofen [extracellular space] ⇌ 3-hydroxy S-ibuprofen [periplasm]. 3-hydroxy S-ibuprofen diffusion extracellular to periplasm, no gene assigned.
- 3-methoxy-acetaminophen [cytosol] → 3-methoxy-acetaminophen [periplasm]. beta-glucuronidase reaction product export 3-methoxy-acetaminophen, periplasmatic, no gene assigned.
- 3-methoxy-acetaminophen [extracellular space] ⇌ 3-methoxy-acetaminophen [periplasm]. 3-methoxy-acetaminophen diffusion extracellular to periplasm, no gene assigned.
- 3-Hydroxy Carbamazepine Glucuronide [extracellular space] ⇌ 3-Hydroxy Carbamazepine Glucuronide [periplasm]. 3-Hydroxy Carbamazepine Glucuronide diffusion extracellular to periplasm, no gene assigned.
- 3-Hydroxy Carbamazepine Glucuronide [periplasm] + proton [periplasm] → 3-Hydroxy Carbamazepine Glucuronide [cytosol] + proton [cytosol]. Glucuronate transport in via proton symport 3-Hydroxy Carbamazepine Glucuronide, periplasmatic, no gene assigned.
- 3-Hydroxycarbamazepine [cytosol] → 3-Hydroxycarbamazepine [periplasm]. beta-glucuronidase reaction product export 3-Hydroxycarbamazepine, periplasmatic, no gene assigned.
- 3-Hydroxycarbamazepine [extracellular space] ⇌ 3-Hydroxycarbamazepine [periplasm]. 3-Hydroxycarbamazepine diffusion extracellular to periplasm, no gene assigned.
- 3-Hydroxydesloratadine Glucuronide [extracellular space] ⇌ 3-Hydroxydesloratadine Glucuronide [periplasm]. 3-Hydroxydesloratadine Glucuronide diffusion extracellular to periplasm, no gene assigned.
- 3-Hydroxydesloratadine Glucuronide [periplasm] + proton [periplasm] → 3-Hydroxydesloratadine Glucuronide [cytosol] + proton [cytosol]. Glucuronate transport in via proton symport 3-Hydroxydesloratadine Glucuronide, periplasmatic, no gene assigned.
- 3-Hydroxydesloratadine [cytosol] → 3-Hydroxydesloratadine [periplasm]. beta-glucuronidase reaction product export 3-Hydroxydesloratadine, periplasmatic, no gene assigned.
- 3-Hydroxydesloratadine [extracellular space] ⇌ 3-Hydroxydesloratadine [periplasm]. 3-Hydroxydesloratadine diffusion extracellular to periplasm, no gene assigned.
- 3-Hydroxy N-Desethylamiodarone Glucuronide (3-Hydroxy_MDEA_Glc) (M15) [extracellular space] ⇌ 3-Hydroxy N-Desethylamiodarone Glucuronide (3-Hydroxy_MDEA_Glc) (M15) [periplasm]. 3-Hydroxy N-Desethylamiodarone Glucuronide (3-Hydroxy_MDEA_Glc) (M15) diffusion extracellular to periplasm, no gene assigned.
- 3-Hydroxy N-Desethylamiodarone Glucuronide (3-Hydroxy_MDEA_Glc) (M15) [periplasm] + proton [periplasm] → 3-Hydroxy N-Desethylamiodarone Glucuronide (3-Hydroxy_MDEA_Glc) (M15) [cytosol] + proton [cytosol]. Glucuronate transport in via proton symport 3-Hydroxy N-Desethylamiodarone Glucuronide (3-Hydroxy_MDEA_Glc) (M15), periplasmatic, no gene assigned.
- 3-Hydroxy N-Desethylamiodarone (3-Hydroxy_MDEA) (M8) [cytosol] → 3-Hydroxy N-Desethylamiodarone (3-Hydroxy_MDEA) (M8) [periplasm]. beta-glucuronidase reaction product export 3-Hydroxy N-Desethylamiodarone (3-Hydroxy_MDEA) (M8), periplasmatic, no gene assigned.
- 3-Hydroxy N-Desethylamiodarone (3-Hydroxy_MDEA) (M8) [extracellular space] ⇌ 3-Hydroxy N-Desethylamiodarone (3-Hydroxy_MDEA) (M8) [periplasm]. 3-Hydroxy N-Desethylamiodarone (3-Hydroxy_MDEA) (M8) diffusion extracellular to periplasm, no gene assigned.
- 3-Hydroxymorphinan O-Glucuronide [extracellular space] ⇌ 3-Hydroxymorphinan O-Glucuronide [periplasm]. 3-Hydroxymorphinan O-Glucuronide diffusion extracellular to periplasm, no gene assigned.
- 3-Hydroxymorphinan O-Glucuronide [periplasm] + proton [periplasm] → 3-Hydroxymorphinan O-Glucuronide [cytosol] + proton [cytosol]. Glucuronate transport in via proton symport 3-Hydroxymorphinan O-Glucuronide, periplasmatic, no gene assigned.
- 3-Hydroxymorphinan [cytosol] → 3-Hydroxymorphinan [periplasm]. beta-glucuronidase reaction product export 3-Hydroxymorphinan, periplasmatic, no gene assigned.
- 3-Hydroxymorphinan [extracellular space] ⇌ 3-Hydroxymorphinan [periplasm]. 3-Hydroxymorphinan diffusion extracellular to periplasm, no gene assigned.
- 4-Aminobutanoate [extracellular space] ⇌ 4-Aminobutanoate [periplasm]. 4-Aminobutanoate diffusion extracellular to periplasm, no gene assigned.
- 4-Aminobutanoate [periplasm] + proton [periplasm] → 4-Aminobutanoate [cytosol] + proton [cytosol]. 4-aminobutyrate reversible transport in via proton symport, irreversible, periplasmatic, no gene assigned.
- 4-Aminobutanoate [cytosol] + L-glutamate [periplasm] ⇌ 4-Aminobutanoate [periplasm] + L-glutamate [cytosol]. 4-aminobutyrate/glutamate antiport, periplasmatic, no gene assigned.
- 4-Aminobenzoate [extracellular space] ⇌ 4-Aminobenzoate [periplasm]. 4-Aminobenzoate diffusion extracellular to periplasm, no gene assigned.
- 4-Aminobenzoate [periplasm] + proton [periplasm] → 4-Aminobenzoate [cytosol] + proton [cytosol]. 4-aminobenzoic acid transport via proton symport, periplasmatic, no gene assigned.
- 4-Dehydroxytempol 1-O-Glucuronide [extracellular space] ⇌ 4-Dehydroxytempol 1-O-Glucuronide [periplasm]. 4-Dehydroxytempol 1-O-Glucuronide diffusion extracellular to periplasm, no gene assigned.
- 4-Dehydroxytempol 1-O-Glucuronide [periplasm] + proton [periplasm] → 4-Dehydroxytempol 1-O-Glucuronide [cytosol] + proton [cytosol]. Glucuronate transport in via proton symport 4-Dehydroxytempol 1-O-Glucuronide, periplasmatic, no gene assigned.
- 4-Dehydroxytempol [cytosol] → 4-Dehydroxytempol [periplasm]. beta-glucuronidase reaction product export 4-Dehydroxytempol, periplasmatic, no gene assigned.
- 4-Dehydroxytempol [extracellular space] ⇌ 4-Dehydroxytempol [periplasm]. 4-Dehydroxytempol diffusion extracellular to periplasm, no gene assigned.
- 4-OH-midazolam-glucuronide [extracellular space] ⇌ 4-OH-midazolam-glucuronide [periplasm]. 4-OH-midazolam-glucuronide diffusion extracellular to periplasm, no gene assigned.
- 4-OH-midazolam-glucuronide [periplasm] + proton [periplasm] → 4-OH-midazolam-glucuronide [cytosol] + proton [cytosol]. Glucuronate transport in via proton symport 4-OH-midazolam-glucuronide, periplasmatic, no gene assigned.
- (4-hydroxyphenyl)acetaldehyde [extracellular space] ⇌ (4-hydroxyphenyl)acetaldehyde [periplasm]. (4-hydroxyphenyl)acetaldehyde diffusion extracellular to periplasm, no gene assigned.
- (4-hydroxyphenyl)acetaldehyde [periplasm] + proton [periplasm] ⇌ (4-hydroxyphenyl)acetaldehyde [cytosol] + proton [cytosol]. (4-hydroxyphenyl)acetaldehyde transport in via proton symport reversible, periplasmatic, no gene assigned.
- 4-OH-midazolam [cytosol] → 4-OH-midazolam [periplasm]. beta-glucuronidase reaction product export 4-OH-midazolam, periplasmatic, no gene assigned.
- 4-OH-midazolam [extracellular space] ⇌ 4-OH-midazolam [periplasm]. 4-OH-midazolam diffusion extracellular to periplasm, no gene assigned.
- 4-Hydroxydiclofenac Glucuronide [extracellular space] ⇌ 4-Hydroxydiclofenac Glucuronide [periplasm]. 4-Hydroxydiclofenac Glucuronide diffusion extracellular to periplasm, no gene assigned.
- 4-Hydroxydiclofenac Glucuronide [periplasm] + proton [periplasm] → 4-Hydroxydiclofenac Glucuronide [cytosol] + proton [cytosol]. Glucuronate transport in via proton symport 4-Hydroxydiclofenac Glucuronide, periplasmatic, no gene assigned.
- 4-Hydroxydiclofenac [cytosol] → 4-Hydroxydiclofenac [periplasm]. beta-glucuronidase reaction product export 4-Hydroxydiclofenac, periplasmatic, no gene assigned.
- 4-Hydroxydiclofenac [extracellular space] ⇌ 4-Hydroxydiclofenac [periplasm]. 4-Hydroxydiclofenac diffusion extracellular to periplasm, no gene assigned.
- 4-Hydroxybenzyl Ketoprofen Glucuronide [extracellular space] ⇌ 4-Hydroxybenzyl Ketoprofen Glucuronide [periplasm]. 4-Hydroxybenzyl Ketoprofen Glucuronide diffusion extracellular to periplasm, no gene assigned.
- 4-Hydroxybenzyl Ketoprofen Glucuronide [periplasm] + proton [periplasm] → 4-Hydroxybenzyl Ketoprofen Glucuronide [cytosol] + proton [cytosol]. Glucuronate transport in via proton symport 4-Hydroxybenzyl Ketoprofen Glucuronide, periplasmatic, no gene assigned.
- 4-Hydroxybenzyl Ketoprofen [cytosol] → 4-Hydroxybenzyl Ketoprofen [periplasm]. beta-glucuronidase reaction product export 4-Hydroxybenzyl Ketoprofen, periplasmatic, no gene assigned.
- 4-Hydroxybenzyl Ketoprofen [extracellular space] ⇌ 4-Hydroxybenzyl Ketoprofen [periplasm]. 4-Hydroxybenzyl Ketoprofen diffusion extracellular to periplasm, no gene assigned.
- 4-Hydroxy Levamisole Glucuronide [extracellular space] ⇌ 4-Hydroxy Levamisole Glucuronide [periplasm]. 4-Hydroxy Levamisole Glucuronide diffusion extracellular to periplasm, no gene assigned.
- 4-Hydroxy Levamisole Glucuronide [periplasm] + proton [periplasm] → 4-Hydroxy Levamisole Glucuronide [cytosol] + proton [cytosol]. Glucuronate transport in via proton symport 4-Hydroxy Levamisole Glucuronide, periplasmatic, no gene assigned.
- 4-Hydroxy Levamisole (M1) [cytosol] → 4-Hydroxy Levamisole (M1) [periplasm]. beta-glucuronidase reaction product export 4-Hydroxy Levamisole (M1), periplasmatic, no gene assigned.
- 4-Hydroxy Levamisole (M1) [extracellular space] ⇌ 4-Hydroxy Levamisole (M1) [periplasm]. 4-Hydroxy Levamisole (M1) diffusion extracellular to periplasm, no gene assigned.
- 4-Hydroxymethamphetamine Glucuronide [extracellular space] ⇌ 4-Hydroxymethamphetamine Glucuronide [periplasm]. 4-Hydroxymethamphetamine Glucuronide diffusion extracellular to periplasm, no gene assigned.
- 4-Hydroxymethamphetamine Glucuronide [periplasm] + proton [periplasm] → 4-Hydroxymethamphetamine Glucuronide [cytosol] + proton [cytosol]. Glucuronate transport in via proton symport 4-Hydroxymethamphetamine Glucuronide, periplasmatic, no gene assigned.
- 4-Hydroxymethamphetamine [cytosol] → 4-Hydroxymethamphetamine [periplasm]. beta-glucuronidase reaction product export 4-Hydroxymethamphetamine, periplasmatic, no gene assigned.
- 4-Hydroxymethamphetamine [extracellular space] ⇌ 4-Hydroxymethamphetamine [periplasm]. 4-Hydroxymethamphetamine diffusion extracellular to periplasm, no gene assigned.
- 4-Hydroxypropranolol Glucuronide [extracellular space] ⇌ 4-Hydroxypropranolol Glucuronide [periplasm]. 4-Hydroxypropranolol Glucuronide diffusion extracellular to periplasm, no gene assigned.
- 4-Hydroxypropranolol Glucuronide [periplasm] + proton [periplasm] → 4-Hydroxypropranolol Glucuronide [cytosol] + proton [cytosol]. Glucuronate transport in via proton symport 4-Hydroxypropranolol Glucuronide, periplasmatic, no gene assigned.
- 4-Hydroxypropanolol [cytosol] → 4-Hydroxypropanolol [periplasm]. beta-glucuronidase reaction product export 4-Hydroxypropanolol, periplasmatic, no gene assigned.
- 4-Hydroxypropanolol [extracellular space] ⇌ 4-Hydroxypropanolol [periplasm]. 4-Hydroxypropanolol diffusion extracellular to periplasm, no gene assigned.
- 4-Hydroxy Triazolam Glucuronide [extracellular space] ⇌ 4-Hydroxy Triazolam Glucuronide [periplasm]. 4-Hydroxy Triazolam Glucuronide diffusion extracellular to periplasm, no gene assigned.
- 4-Hydroxy Triazolam Glucuronide [periplasm] + proton [periplasm] → 4-Hydroxy Triazolam Glucuronide [cytosol] + proton [cytosol]. Glucuronate transport in via proton symport 4-Hydroxy Triazolam Glucuronide, periplasmatic, no gene assigned.
- 4-Hydroxytriazolam [cytosol] → 4-Hydroxytriazolam [periplasm]. beta-glucuronidase reaction product export 4-Hydroxytriazolam, periplasmatic, no gene assigned.
- 4-Hydroxytriazolam [extracellular space] ⇌ 4-Hydroxytriazolam [periplasm]. 4-Hydroxytriazolam diffusion extracellular to periplasm, no gene assigned.
- 4-Hydroxyvoriconazole Glucuronide [extracellular space] ⇌ 4-Hydroxyvoriconazole Glucuronide [periplasm]. 4-Hydroxyvoriconazole Glucuronide diffusion extracellular to periplasm, no gene assigned.
- 4-Hydroxyvoriconazole Glucuronide [periplasm] + proton [periplasm] → 4-Hydroxyvoriconazole Glucuronide [cytosol] + proton [cytosol]. Glucuronate transport in via proton symport 4-Hydroxyvoriconazole Glucuronide, periplasmatic, no gene assigned.
- 4-Hydroxyvoriconazole [cytosol] → 4-Hydroxyvoriconazole [periplasm]. beta-glucuronidase reaction product export 4-Hydroxyvoriconazole, periplasmatic, no gene assigned.
- 4-Hydroxyvoriconazole [extracellular space] ⇌ 4-Hydroxyvoriconazole [periplasm]. 4-Hydroxyvoriconazole diffusion extracellular to periplasm, no gene assigned.
- 5-Aminosalicylic Acid (Mesalamine) [extracellular space] ⇌ 5-Aminosalicylic Acid (Mesalamine) [periplasm]. 5-aminosalicylic acid (Mesalamine) diffusion extracellular to periplasm, no gene assigned.
- 5-Aminosalicylic Acid (Mesalamine) [periplasm] ⇌ 5-Aminosalicylic Acid (Mesalamine) [cytosol]. 5-aminosalicylic acid permease, periplasmatic, no gene assigned.
- 5-Fluorouracil [extracellular space] ⇌ 5-Fluorouracil [periplasm]. 5-Fluorouracil diffusion extracellular to periplasm, no gene assigned.
- 5-Fluorouracil [periplasm] ⇌ 5-Fluorouracil [cytosol]. 5-Fluorouracil transport via Faciliated Diffusion, periplasmatic, no gene assigned.
- 5-Methylthioadenosine [extracellular space] ⇌ 5-Methylthioadenosine [periplasm]. 5-Methylthioadenosine diffusion extracellular to periplasm, no gene assigned.
- 5-Methylthioadenosine [periplasm] ⇌ 5-Methylthioadenosine [cytosol]. Transport of 5-S-Methyl-5-Thioadenosine, periplasmatic, no gene assigned.
- 5-Methyltetrahydrofolate [extracellular space] ⇌ 5-Methyltetrahydrofolate [periplasm]. 5-Methyltetrahydrofolate diffusion extracellular to periplasm, no gene assigned.
- 5-hydroxy-fluvastatin-glucuronide [extracellular space] ⇌ 5-hydroxy-fluvastatin-glucuronide [periplasm]. 5-hydroxy-fluvastatin-glucuronide diffusion extracellular to periplasm, no gene assigned.
- 5-hydroxy-fluvastatin-glucuronide [periplasm] + proton [periplasm] → 5-hydroxy-fluvastatin-glucuronide [cytosol] + proton [cytosol]. Glucuronate transport in via proton symport 5-hydroxy-fluvastatin-glucuronide, periplasmatic, no gene assigned.
- 5-hydroxy-fluvastatin [cytosol] → 5-hydroxy-fluvastatin [periplasm]. beta-glucuronidase reaction product export 5-hydroxy-fluvastatin, periplasmatic, no gene assigned.
- 5-hydroxy-fluvastatin [extracellular space] ⇌ 5-hydroxy-fluvastatin [periplasm]. 5-hydroxy-fluvastatin diffusion extracellular to periplasm, no gene assigned.
- 5-Hydroxy-Sulfapyridine-O-Glucuronide [extracellular space] ⇌ 5-Hydroxy-Sulfapyridine-O-Glucuronide [periplasm]. 5-Hydroxy-Sulfapyridine-O-Glucuronide diffusion extracellular to periplasm, no gene assigned.
- 5-Hydroxy-Sulfapyridine-O-Glucuronide [periplasm] + proton [periplasm] → 5-Hydroxy-Sulfapyridine-O-Glucuronide [cytosol] + proton [cytosol]. Glucuronate transport in via proton symport 5-Hydroxy-Sulfapyridine-O-Glucuronide, periplasmatic, no gene assigned.
- 5-Hydroxy-Sulfapyridine [cytosol] → 5-Hydroxy-Sulfapyridine [periplasm]. beta-glucuronidase reaction product export 5-Hydroxy-Sulfapyridine, periplasmatic, no gene assigned.
- 5-Hydroxy-Sulfapyridine [extracellular space] ⇌ 5-Hydroxy-Sulfapyridine [periplasm]. 5-Hydroxy-Sulfapyridine diffusion extracellular to periplasm, no gene assigned.
- 6-beta-OH-gliclazide-glucuronide [extracellular space] ⇌ 6-beta-OH-gliclazide-glucuronide [periplasm]. 6-beta-OH-gliclazide-glucuronide diffusion extracellular to periplasm, no gene assigned.
- 6-beta-OH-gliclazide-glucuronide [periplasm] + proton [periplasm] → 6-beta-OH-gliclazide-glucuronide [cytosol] + proton [cytosol]. Glucuronate transport in via proton symport 6-beta-OH-gliclazide-glucuronide, periplasmatic, no gene assigned.
- 6-beta-OH-gliclazide [cytosol] → 6-beta-OH-gliclazide [periplasm]. beta-glucuronidase reaction product export 6-beta-OH-gliclazide, periplasmatic, no gene assigned.
- 6-beta-OH-gliclazide [extracellular space] ⇌ 6-beta-OH-gliclazide [periplasm]. 6-beta-OH-gliclazide diffusion extracellular to periplasm, no gene assigned.
- 6-hydroxy-fluvastatin-glucuronide [extracellular space] ⇌ 6-hydroxy-fluvastatin-glucuronide [periplasm]. 6-hydroxy-fluvastatin-glucuronide diffusion extracellular to periplasm, no gene assigned.
- 6-hydroxy-fluvastatin-glucuronide [periplasm] + proton [periplasm] → 6-hydroxy-fluvastatin-glucuronide [cytosol] + proton [cytosol]. Glucuronate transport in via proton symport 6-hydroxy-fluvastatin-glucuronide, periplasmatic, no gene assigned.
- 6-hydroxy-fluvastatin [cytosol] → 6-hydroxy-fluvastatin [periplasm]. beta-glucuronidase reaction product export 6-hydroxy-fluvastatin, periplasmatic, no gene assigned.
- 6-hydroxy-fluvastatin [extracellular space] ⇌ 6-hydroxy-fluvastatin [periplasm]. 6-hydroxy-fluvastatin diffusion extracellular to periplasm, no gene assigned.
- 7-Aminoclonazepam [extracellular space] ⇌ 7-Aminoclonazepam [periplasm]. 7-Aminoclonazepam diffusion extracellular to periplasm, no gene assigned.
- 7-beta-OH-gliclazide-glucuronide [extracellular space] ⇌ 7-beta-OH-gliclazide-glucuronide [periplasm]. 7-beta-OH-gliclazide-glucuronide diffusion extracellular to periplasm, no gene assigned.
- 7-beta-OH-gliclazide-glucuronide [periplasm] + proton [periplasm] → 7-beta-OH-gliclazide-glucuronide [cytosol] + proton [cytosol]. Glucuronate transport in via proton symport (in),7-beta-OH-gliclazide-glucuronide, periplasmatic, no gene assigned.
- 7-beta-OH-gliclazide [cytosol] → 7-beta-OH-gliclazide [periplasm]. beta-glucuronidase reaction product export,7-beta-OH-gliclazide, periplasmatic, no gene assigned.
- 7-beta-OH-gliclazide [extracellular space] ⇌ 7-beta-OH-gliclazide [periplasm]. 7-beta-OH-gliclazide diffusion extracellular to periplasm, no gene assigned.
- 7-Dehydrochenodeoxycholate [extracellular space] ⇌ 7-Dehydrochenodeoxycholate [periplasm]. 7-Dehydrochenodeoxycholate diffusion extracellular to periplasm, no gene assigned.
- 3alpha,12alpha-Dihydroxy-7-oxo-5beta-cholanate [extracellular space] ⇌ 3alpha,12alpha-Dihydroxy-7-oxo-5beta-cholanate [periplasm]. 3alpha,12alpha-Dihydroxy-7-oxo-5beta-cholanate diffusion extracellular to periplasm, no gene assigned.
- 3alpha,12alpha-Dihydroxy-7-oxo-5beta-cholanate [periplasm] + proton [periplasm] ⇌ 3alpha,12alpha-Dihydroxy-7-oxo-5beta-cholanate [cytosol] + proton [cytosol]. Bile acid transport, 7-Dehydrocholate, periplasmatic, no gene assigned.
- 7-hydroxy-Efavirenz Glucuronide [extracellular space] ⇌ 7-hydroxy-Efavirenz Glucuronide [periplasm]. 7-hydroxy-Efavirenz Glucuronide diffusion extracellular to periplasm, no gene assigned.
- 7-hydroxy-Efavirenz Glucuronide [periplasm] + proton [periplasm] → 7-hydroxy-Efavirenz Glucuronide [cytosol] + proton [cytosol]. Glucuronate transport in via proton symport 7-hydroxy-Efavirenz Glucuronide, periplasmatic, no gene assigned.
- 7-hydroxy-Efavirenz [cytosol] → 7-hydroxy-Efavirenz [periplasm]. beta-glucuronidase reaction product export 7-hydroxy-Efavirenz, periplasmatic, no gene assigned.
- 7-hydroxy-Efavirenz [extracellular space] ⇌ 7-hydroxy-Efavirenz [periplasm]. 7-hydroxy-Efavirenz diffusion extracellular to periplasm, no gene assigned.
- 8,14-Dihydroxyefavirenz Glucuronide [extracellular space] ⇌ 8,14-Dihydroxyefavirenz Glucuronide [periplasm]. 8,14-Dihydroxyefavirenz Glucuronide diffusion extracellular to periplasm, no gene assigned.
- 8,14-Dihydroxyefavirenz Glucuronide [periplasm] + proton [periplasm] → 8,14-Dihydroxyefavirenz Glucuronide [cytosol] + proton [cytosol]. Glucuronate transport in via proton symport 8 14-Dihydroxyefavirenz Glucuronide, periplasmatic, no gene assigned.
- 8,14-Dihydroxyefavirenz [cytosol] → 8,14-Dihydroxyefavirenz [periplasm]. beta-glucuronidase reaction product export 8 14-Dihydroxyefavirenz, periplasmatic, no gene assigned.
- 8,14-Dihydroxyefavirenz [extracellular space] ⇌ 8,14-Dihydroxyefavirenz [periplasm]. 8,14-Dihydroxyefavirenz diffusion extracellular to periplasm, no gene assigned.
- 8-hydroxy-Efavirenz Glucuronide [extracellular space] ⇌ 8-hydroxy-Efavirenz Glucuronide [periplasm]. 8-hydroxy-Efavirenz Glucuronide diffusion extracellular to periplasm, no gene assigned.
- 8-hydroxy-Efavirenz Glucuronide [periplasm] + proton [periplasm] → 8-hydroxy-Efavirenz Glucuronide [cytosol] + proton [cytosol]. Glucuronate transport in via proton symport 8-hydroxy-Efavirenz Glucuronide, periplasmatic, no gene assigned.
- 8-hydroxy-Efavirenz [cytosol] → 8-hydroxy-Efavirenz [periplasm]. beta-glucuronidase reaction product export 8-hydroxy-Efavirenz, periplasmatic, no gene assigned.
- 8-hydroxy-Efavirenz [extracellular space] ⇌ 8-hydroxy-Efavirenz [periplasm]. 8-hydroxy-Efavirenz diffusion extracellular to periplasm, no gene assigned.
- N-Acetyl-5-Aminosalicylic Acid [cytosol] ⇌ N-Acetyl-5-Aminosalicylic Acid [periplasm]. N-Acetyl-5-Aminosalicylic Acid permease, periplasmatic, no gene assigned.
- N-Acetyl-5-Aminosalicylic Acid [extracellular space] ⇌ N-Acetyl-5-Aminosalicylic Acid [periplasm]. N-Acetyl-5-Aminosalicylic Acid diffusion extracellular to periplasm, no gene assigned.
- Acetaldehyde [extracellular space] ⇌ Acetaldehyde [periplasm]. acetaldehyde diffusion extracellular to periplasm, no gene assigned.
- Acetaldehyde [periplasm] ⇌ Acetaldehyde [cytosol]. Acetaldehyde Reversible Transport, periplasmatic, no gene assigned.
- N-acetyl-D-glucosamine [extracellular space] ⇌ N-acetyl-D-glucosamine [periplasm]. N-acetyl-D-glucosamine diffusion extracellular to periplasm, no gene assigned.
- N-acetyl-D-glucosamine [periplasm] + Phosphoenolpyruvate [cytosol] → N-acetyl-D-glucosamine 6-phosphate(2-) [cytosol] + Pyruvate [cytosol]. N-Acetyl-D-glucosamine transport via PEP:Pyr PTS, periplasmatic, no gene assigned.
- N-Acetylisoniazid [cytosol] ⇌ N-Acetylisoniazid [periplasm]. N-Acetylisoniazid permease, periplasmatic, no gene assigned.
- N-Acetylisoniazid [extracellular space] ⇌ N-Acetylisoniazid [periplasm]. N-Acetylisoniazid diffusion extracellular to periplasm, no gene assigned.
- Acetaminophen glucuronide [extracellular space] ⇌ Acetaminophen glucuronide [periplasm]. Acetaminophen glucuronide diffusion extracellular to periplasm, no gene assigned.
- Acetaminophen glucuronide [periplasm] + proton [periplasm] → Acetaminophen glucuronide [cytosol] + proton [cytosol]. Glucuronate transport in via proton symport Acetaminophen glucuronide, periplasmatic, no gene assigned.
- Acetaminophen Glucuronide [extracellular space] ⇌ Acetaminophen Glucuronide [periplasm]. Acetaminophen Glucuronide diffusion extracellular to periplasm, no gene assigned.
- Acetaminophen Glucuronide [periplasm] + proton [periplasm] → Acetaminophen Glucuronide [cytosol] + proton [cytosol]. Glucuronate transport in via proton symport Acetaminophen Glucuronide, periplasmatic, no gene assigned.
- acetaminophen/ paracetamol [cytosol] → acetaminophen/ paracetamol [periplasm]. beta-glucuronidase reaction product export Acetaminophen, periplasmatic, no gene assigned.
- acetaminophen/ paracetamol [extracellular space] ⇌ acetaminophen/ paracetamol [periplasm]. acetaminophen/ paracetamol diffusion extracellular to periplasm, no gene assigned.
- Acetyl 4-Aminobenzoylglycine Glucuronide [extracellular space] ⇌ Acetyl 4-Aminobenzoylglycine Glucuronide [periplasm]. Acetyl 4-Aminobenzoylglycine Glucuronide diffusion extracellular to periplasm, no gene assigned.
- Acetyl 4-Aminobenzoylglycine Glucuronide [periplasm] + proton [periplasm] → Acetyl 4-Aminobenzoylglycine Glucuronide [cytosol] + proton [cytosol]. Glucuronate transport in via proton symport Acetyl 4-Aminobenzoylglycine Glucuronide, periplasmatic, no gene assigned.
- Acetyl 4-Aminobenzoylglycine [cytosol] → Acetyl 4-Aminobenzoylglycine [periplasm]. beta-glucuronidase reaction product export Acetyl 4-Aminobenzoylglycine, periplasmatic, no gene assigned.
- Acetyl 4-Aminobenzoylglycine [extracellular space] ⇌ Acetyl 4-Aminobenzoylglycine [periplasm]. Acetyl 4-Aminobenzoylglycine diffusion extracellular to periplasm, no gene assigned.
- Acetate [extracellular space] ⇌ Acetate [periplasm]. acetate diffusion extracellular to periplasm, no gene assigned.
- Acetate [periplasm] ⇌ Acetate [cytosol]. acetate transporter, periplasmatic, no gene assigned.
- Adenosine [extracellular space] ⇌ Adenosine [periplasm]. Adenosine diffusion extracellular to periplasm, no gene assigned.
- Adenosine [periplasm] + proton [periplasm] ⇌ Adenosine [cytosol] + proton [cytosol]. Adenosine Transport Cnt3, periplasmatic, no gene assigned.
- Adenosylcobalamin [extracellular space] ⇌ Adenosylcobalamin [periplasm]. Adenosylcobalamin diffusion extracellular to periplasm, no gene assigned.
- Adenosylcobalamin [periplasm] + ATP [cytosol] + Water [cytosol] → Adenosylcobalamin [cytosol] + ADP [cytosol] + proton [cytosol] + hydrogenphosphate [cytosol]. Adenosylcobalamin transport via ABC system, periplasmatic, no gene assigned.
- Adenosylcobalamin [cytosol] → Adenosylcobalamin [periplasm]. Release of B12 by SIMPle Diffusion, periplasmatic, no gene assigned.
- 2-Oxoglutarate [extracellular space] ⇌ 2-Oxoglutarate [periplasm]. 2-Oxoglutarate diffusion extracellular to periplasm, no gene assigned.
- 2-Oxoglutarate [periplasm] + proton [periplasm] ⇌ 2-Oxoglutarate [cytosol] + proton [cytosol]. 2-oxoglutarate reversible transport via symport, periplasmatic, no gene assigned.
- L-alanyl-L-aspartate [extracellular space] ⇌ L-alanyl-L-aspartate [periplasm]. L-alanyl-L-aspartate diffusion extracellular to periplasm, no gene assigned.